A KEGG organism pathway
Organism: Vibrio sp. STUT-A16 (Prokaryotes > Bacteria > other Gammaproteobacteria > Vibrio)
Projected from a reference pathway through KEGG orthologs, so not all of it need apply to this organism.
Only part of this genome's gene assignments is listed here.

Interactions and regulation (reference wiring, genes placed by orthology)
  Key: -> activation, -| inhibition, => induced expression, =| repressed expression, --- binding, -+- dissociation, ..> indirect effect, -/- lost interaction, ... state change.
  lpxA -> KDO2-lipid A

Genes
  lpxA (VspSTUT16_07560): UDP-N-acetylglucosamine acyltransferase [K00677; EC 2.3.1.129]
  cpxA (VspSTUT16_01830): two-component system, OmpR family, sensor histidine kinase CpxA [K07640; EC 2.7.13.3]

Name of this pathway: Cationic antimicrobial peptide (CAMP) resistance - Vibrio sp. STUT-A16
KEGG pathway vis01503
Class: Human Diseases > Drug resistance: antimicrobial
